Cysteine Metabolism in Anaerovorax odorimutans DSM 5092
Subsystem of EMBL GEMs Anaerovorax odorimutans DSM 5092, a genome-scale metabolic model of Anaerovorax odorimutans DSM 5092. It holds 11 reactions and 12 genes.
The model file names no subsystems; reactions are grouped by the subsystem or pathway that their identifiers have in BiGG, VMH, KEGG or MetaCyc, so a group may be only a fragment of its pathway.

reaction | equation | compartment | EC | gene rule | PMID
AMPTASECG: Alanyl aminopeptidase (cys-gly) | Cys-Gly + H2O => L-Cysteine + Glycine | cytosol | 3.4.13.18 | WP_027398507.1 or WP_027398601.1 | -
AHSERL4: Cysteine synthase  Thiosulfate | O-Acetyl-L-serine + Reduced thioredoxin + Thiosulfate <=> Acetate + L-Cysteine + H+ + Sulfite + Oxidized thioredoxin | cytosol | 2.5.1.47, 2.5.1.49, 4.2.99.8 | WP_027398547.1 | -
CYSDSF: Cysteine desulfurase | L-Cysteine => L-Alanine + Sulfur | cytosol | - | WP_027398601.1 | -
SADT2: Sulfate adenyltransferase | ATP + GTP + H2O + Sulfate => Adenosine 5'-phosphosulfate + GDP + Phosphate + Diphosphate | cytosol | 2.7.7.4 | WP_027400068.1 or (WP_027398876.1 and WP_027399351.1) | -
ADSK: Adenylyl-sulfate kinase | Adenosine 5'-phosphosulfate + ATP => ADP + H+ + 3'-Phosphoadenylyl sulfate | cytosol | 2.7.1.25 | WP_027399979.1 | -
PAPSR: Phosphoadenylyl-sulfate reductase (thioredoxin) | 3'-Phosphoadenylyl sulfate + Reduced thioredoxin => 2 H+ + Adenosine 3',5'-bisphosphate + Sulfite + Oxidized thioredoxin | cytosol | 1.8.4.8 | WP_027398755.1 | -
BPNT: 3',5'-bisphosphate nucleotidase | H2O + Adenosine 3',5'-bisphosphate => AMP + Phosphate | cytosol | 3.1.3.7 | WP_084146034.1 | -
SERAT: Serine O-acetyltransferase | Acetyl-CoA + L-Serine <=> O-Acetyl-L-serine + CoA | cytosol | 2.3.1.30 | WP_027399730.1 | -
CYSS: Cysteine synthase | O-Acetyl-L-serine + Hydrogen sulfide => Acetate + L-Cysteine + H+ | cytosol | 2.5.1.65 | WP_027398547.1 or WP_027399472.1 | -
CYSS_2: Cysteine synthase | O-Acetyl-L-serine + Hydrogen sulfide => Acetate + L-Cysteine | cytosol | 2.5.1.47, 2.5.1.65 | WP_027398547.1 | -
SLCYSS: O-acetyl-L-serine sulfhydrylase | O-Acetyl-L-serine + Thiosulfate => Acetate + S-Sulfo-L-cysteine | cytosol | 2.5.1.47 | WP_027398547.1 or WP_051280786.1 | -

Genes: WP_027399979.1, WP_027398547.1, WP_027398507.1, WP_027398601.1, WP_084146034.1, WP_027399472.1, WP_027398755.1, WP_027400068.1, WP_027398876.1, WP_027399351.1, WP_027399730.1, WP_051280786.1